Biosynthesis of cofactors - Corynebacterium aurimucosum
KEGG pathway car01240
Organism: Corynebacterium aurimucosum (Prokaryotes > Bacteria > Actinomycetota > Corynebacterium)
Derived from the reference map by orthology, which does not show that the pathway is active here.
Class: Pathway map

Heme biosynthesis, bacteria, glutamyl-tRNA => coproporphyrin III => heme (module M00926, complete in this genome):
(1) L-Glutamyl-tRNA(Glu) => (S)-4-Amino-5-oxopentanoate. L-Glutamyl-tRNA(Glu) + NADPH + H+ <=> (S)-4-Amino-5-oxopentanoate + tRNA(Glu) + NADP+ (R04109, EC 1.2.1.70). Catalysed by glutamyl-tRNA reductase: hemA (cauri_0298).
(2) (S)-4-Amino-5-oxopentanoate => 5-Aminolevulinate. 5-Aminolevulinate <=> (S)-4-Amino-5-oxopentanoate (R02272, EC 5.4.3.8). Catalysed by glutamate-1-semialdehyde 2,1-aminomutase: hemL (cauri_0321).
(3) 5-Aminolevulinate => Porphobilinogen. 2 5-Aminolevulinate <=> Porphobilinogen + 2 H2O (R00036, EC 4.2.1.24). Catalysed by porphobilinogen synthase: hemB (cauri_0301).
(4) Porphobilinogen => Hydroxymethylbilane. 4 Porphobilinogen + H2O <=> Hydroxymethylbilane + 4 Ammonia (R00084, EC 2.5.1.61). Catalysed by hydroxymethylbilane synthase: hemC (cauri_0299).
(5) Hydroxymethylbilane => Uroporphyrinogen III. Hydroxymethylbilane <=> Uroporphyrinogen III + H2O (R03165, EC 4.2.1.75). Catalysed by uroporphyrinogen III methyltransferase / synthase: hemD (cauri_0300).
(6) Uroporphyrinogen III => Coproporphyrinogen III. Uroporphyrinogen III <=> Coproporphyrinogen III + 4 CO2 (R03197, EC 4.1.1.37). Catalysed by uroporphyrinogen decarboxylase: hemE (cauri_0304).
(7) Coproporphyrinogen III => Coproporphyrin III. Coproporphyrinogen III + 3 Oxygen <=> Coproporphyrin III + 3 Hydrogen peroxide (R04178, EC 1.3.3.15). Catalysed by protoporphyrinogen/coproporphyrinogen III oxidase: hemG (cauri_0305).
(8) Coproporphyrin III => Fe-coproporphyrin III. Fe-coproporphyrin III + 2 H+ <=> Coproporphyrin III + Fe2+ (R11329, EC 4.99.1.9). Catalysed by protoporphyrin/coproporphyrin ferrochelatase: hemH (cauri_1239).
(9) Fe-coproporphyrin III => Heme. Fe-coproporphyrin III + 2 Hydrogen peroxide <=> Heme + 2 CO2 + 4 H2O (R11522, EC 1.3.98.5). Catalysed by hydrogen peroxide-dependent heme synthase: cauri_1441.

Coenzyme A biosynthesis, pantothenate => CoA (module M00120, complete in this genome):
(1) Pantothenate => D-4'-Phosphopantothenate. ATP + Pantothenate <=> ADP + D-4'-Phosphopantothenate (R03018, EC 2.7.1.33). Catalysed by type I pantothenate kinase: coaA (cauri_0928).
(2) D-4'-Phosphopantothenate => (R)-4'-Phosphopantothenoyl-L-cysteine. CTP + D-4'-Phosphopantothenate + L-Cysteine <=> CMP + Diphosphate + (R)-4'-Phosphopantothenoyl-L-cysteine (R04231, EC 6.3.2.5). Catalysed by phosphopantothenoylcysteine decarboxylase / phosphopantothenate---cysteine ligase: dfp (cauri_1184).
(3) (R)-4'-Phosphopantothenoyl-L-cysteine => Pantetheine 4'-phosphate. (R)-4'-Phosphopantothenoyl-L-cysteine <=> Pantetheine 4'-phosphate + CO2 (R03269, EC 4.1.1.36). Catalysed by phosphopantothenoylcysteine decarboxylase / phosphopantothenate---cysteine ligase: dfp.
(4) Pantetheine 4'-phosphate => Dephospho-CoA. ATP + Pantetheine 4'-phosphate <=> Diphosphate + Dephospho-CoA (R03035, EC 2.7.7.3). Catalysed by pantetheine-phosphate adenylyltransferase: coaD (cauri_1167).
(5) Dephospho-CoA => CoA. ATP + Dephospho-CoA <=> ADP + CoA (R00130, EC 2.7.1.24). Catalysed by dephospho-CoA kinase: coaE (cauri_1372).

Adenine ribonucleotide biosynthesis, IMP => ADP,ATP (module M00049, complete in this genome):
(1) IMP => N6-(1,2-Dicarboxyethyl)-AMP. GTP + IMP + L-Aspartate <=> GDP + Orthophosphate + N6-(1,2-Dicarboxyethyl)-AMP (R01135, EC 6.3.4.4). Catalysed by adenylosuccinate synthase: purA (cauri_2295).
(2) N6-(1,2-Dicarboxyethyl)-AMP => AMP. N6-(1,2-Dicarboxyethyl)-AMP <=> Fumarate + AMP (R01083, EC 4.3.2.2). Catalysed by adenylosuccinate lyase: purB (cauri_2187).
(3) AMP => ADP. ATP + AMP <=> 2 ADP (R00127, EC 2.7.4.3). Catalysed by adenylate kinase: adk (cauri_0438).
(4) ADP => ATP. ATP + NDP <=> ADP + Nucleoside triphosphate (R00331, EC 2.7.4.6). Catalysed by nucleoside-diphosphate kinase: ndk (cauri_1871).

C1-unit interconversion, prokaryotes (module M00140, complete in this genome):
(1) Tetrahydrofolate => 5,10-Methylenetetrahydrofolate. 5,10-Methylenetetrahydrofolate + Glycine + H2O <=> Tetrahydrofolate + L-Serine (R00945, EC 2.1.2.1). Catalysed by glycine hydroxymethyltransferase: glyA (cauri_0929).
(2) 5,10-Methylenetetrahydrofolate <=> 5,10-Methenyltetrahydrofolate. 5,10-Methylenetetrahydrofolate + NADP+ <=> 5,10-Methenyltetrahydrofolate + NADPH (R01220, EC 1.5.1.5). Catalysed by methylenetetrahydrofolate dehydrogenase (NADP+) / methenyltetrahydrofolate cyclohydrolase: folD (cauri_0510).
(3) 5,10-Methenyltetrahydrofolate <=> 10-Formyltetrahydrofolate. 5,10-Methenyltetrahydrofolate + H2O <=> 10-Formyltetrahydrofolate + H+ (R01655, EC 3.5.4.9). Catalysed by methylenetetrahydrofolate dehydrogenase (NADP+) / methenyltetrahydrofolate cyclohydrolase: folD.
(4) 10-Formyltetrahydrofolate => Tetrahydrofolate. Tetrahydrofolate + Formate + ATP <=> ADP + Orthophosphate + 10-Formyltetrahydrofolate (R00943, EC 6.3.4.3). Catalysed by formate--tetrahydrofolate ligase: fhs (cauri_1257).

Lipoic acid biosynthesis, plants and bacteria, octanoyl-ACP => dihydrolipoyl-E2/H (module M00881, complete in this genome):
(1) Octanoyl-[acp] => [Lipoyl-carrier protein E2]-N6-octanoyl-L-lysine. Octanoyl-[acp] + Lipoyl-carrier protein E2 <=> [Lipoyl-carrier protein E2]-N6-octanoyl-L-lysine + Acyl-carrier protein (R12427, EC 2.3.1.181). Catalysed by lipoyl(octanoyl) transferase: lipB (cauri_1716).
(2) [Lipoyl-carrier protein E2]-N6-octanoyl-L-lysine => Enzyme N6-(dihydrolipoyl)lysine. [Lipoyl-carrier protein E2]-N6-octanoyl-L-lysine + [Fe-S] cluster scaffold protein carrying a [4Fe-4S]2+ cluster + 2 S-Adenosyl-L-methionine + 2 Reduced [2Fe-2S] ferredoxin + 8 H+ <=> Enzyme N6-(dihydrolipoyl)lysine + [Fe-S] cluster scaffold protein + 2 Hydrogen sulfide + 4 Fe2+ + 2 L-Methionine + 2 5'-Deoxyadenosine + 2 Oxidized [2Fe-2S] ferredoxin (R12423, EC 2.8.1.8). Catalysed by lipoyl synthase: lipA (cauri_1717).
(3) From the substrate of step 1: Octanoyl-[acp] => [Glycine cleavage system H]-N6-octanoyl-L-lysine. Octanoyl-[acp] + Glycine cleavage system H <=> [Glycine cleavage system H]-N6-octanoyl-L-lysine + Acyl-carrier protein (R12428, EC 2.3.1.181). Catalysed by lipoyl(octanoyl) transferase: lipB.
(4) [Glycine cleavage system H]-N6-octanoyl-L-lysine => Dihydrolipoylprotein. [Glycine cleavage system H]-N6-octanoyl-L-lysine + [Fe-S] cluster scaffold protein carrying a [4Fe-4S]2+ cluster + 2 S-Adenosyl-L-methionine + 2 Reduced [2Fe-2S] ferredoxin + 8 H+ <=> Dihydrolipoylprotein + [Fe-S] cluster scaffold protein + 2 Hydrogen sulfide + 4 Fe2+ + 2 L-Methionine + 2 5'-Deoxyadenosine + 2 Oxidized [2Fe-2S] ferredoxin (R12424, EC 2.8.1.8). Catalysed by lipoyl synthase: lipA.

Heme biosynthesis, plants and bacteria, glutamate => heme (module M00121, partly present):
(1) L-Glutamate => L-Glutamyl-tRNA(Glu). tRNA(Glu) + L-Glutamate + ATP <=> L-Glutamyl-tRNA(Glu) + Diphosphate + AMP (R05578, EC 6.1.1.17). Catalysed by glutamyl-tRNA synthetase: gltX (cauri_0169), gltS (cauri_1147).
(2) L-Glutamyl-tRNA(Glu) => (S)-4-Amino-5-oxopentanoate. Reaction R04109 (hemA), as in step 1 of module M00926.
(3) (S)-4-Amino-5-oxopentanoate => 5-Aminolevulinate. Reaction R02272 (hemL), as in step 2 of module M00926.
(4) 5-Aminolevulinate => Porphobilinogen. Reaction R00036 (hemB), as in step 3 of module M00926.
(5) Porphobilinogen => Hydroxymethylbilane. Reaction R00084 (hemC), as in step 4 of module M00926.
(6) Hydroxymethylbilane => Uroporphyrinogen III. Reaction R03165 (hemD), as in step 5 of module M00926.
(7) Uroporphyrinogen III => Coproporphyrinogen III. Reaction R03197 (hemE), as in step 6 of module M00926.
(8) Coproporphyrinogen III => Protoporphyrinogen IX. Reaction R03220 or R06895. No gene is listed for this step.
(9) Protoporphyrinogen IX => Protoporphyrin. Protoporphyrinogen IX + 3 Oxygen <=> Protoporphyrin + 3 Hydrogen peroxide (R03222, EC 1.3.3.4). Catalysed by protoporphyrinogen/coproporphyrinogen III oxidase: hemG.
(10) Protoporphyrin => Heme. Protoporphyrin + Fe2+ <=> Heme + 2 H+ (R00310, EC 4.98.1.1). Catalysed by protoporphyrin/coproporphyrin ferrochelatase: hemH.

Riboflavin biosynthesis, plants and bacteria, GTP => riboflavin/FMN/FAD (module M00125, partly present):
(1) GTP => 2,5-Diamino-6-(5-phospho-D-ribosylamino)pyrimidin-4(3H)-one. GTP + 4 H2O <=> Formate + 2,5-Diamino-6-(5-phospho-D-ribosylamino)pyrimidin-4(3H)-one + 2 Orthophosphate (R00425, EC 3.5.4.25). Catalysed by 3,4-dihydroxy 2-butanone 4-phosphate synthase / GTP cyclohydrolase II: ribA (cauri_1193).
(2) 2,5-Diamino-6-(5-phospho-D-ribosylamino)pyrimidin-4(3H)-one => 5-Amino-6-(5'-phosphoribosylamino)uracil. 2,5-Diamino-6-(5-phospho-D-ribosylamino)pyrimidin-4(3H)-one + H2O <=> 5-Amino-6-(5'-phosphoribosylamino)uracil + Ammonia (R03459, EC 3.5.4.26). Catalysed by diaminohydroxyphosphoribosylaminopyrimidine deaminase / 5-amino-6-(5-phosphoribosylamino)uracil reductase: ribD1 (cauri_1191).
(3) 5-Amino-6-(5'-phosphoribosylamino)uracil => 5-Amino-6-(5'-phospho-D-ribitylamino)uracil. 5-Amino-6-(5'-phospho-D-ribitylamino)uracil + NADP+ <=> 5-Amino-6-(5'-phosphoribosylamino)uracil + NADPH + H+ (R03458, EC 1.1.1.193). Catalysed by diaminohydroxyphosphoribosylaminopyrimidine deaminase / 5-amino-6-(5-phosphoribosylamino)uracil reductase: ribD1.
(4) 5-Amino-6-(5'-phospho-D-ribitylamino)uracil => 5-Amino-6-(1-D-ribitylamino)uracil. Reaction R07280. No gene is listed for this step.
(5) New starting compound: D-Ribulose 5-phosphate => L-3,4-Dihydroxybutan-2-one 4-phosphate. D-Ribulose 5-phosphate <=> L-3,4-Dihydroxybutan-2-one 4-phosphate + Formate (R07281, EC 4.1.99.12). Catalysed by 3,4-dihydroxy 2-butanone 4-phosphate synthase / GTP cyclohydrolase II: ribA.
(6) 5-Amino-6-(1-D-ribitylamino)uracil + L-3,4-Dihydroxybutan-2-one 4-phosphate => 6,7-Dimethyl-8-(D-ribityl)lumazine. 5-Amino-6-(1-D-ribitylamino)uracil + L-3,4-Dihydroxybutan-2-one 4-phosphate <=> 6,7-Dimethyl-8-(D-ribityl)lumazine + 2 H2O + Orthophosphate (R04457, EC 2.5.1.78). Catalysed by 6,7-dimethyl-8-ribityllumazine synthase: ribH (cauri_1194).
(7) 6,7-Dimethyl-8-(D-ribityl)lumazine => Riboflavin. 2 6,7-Dimethyl-8-(D-ribityl)lumazine <=> Riboflavin + 5-Amino-6-(1-D-ribitylamino)uracil (R00066, EC 2.5.1.9). Catalysed by riboflavin synthase: ribC (cauri_1192).
(8) Riboflavin => FMN. ATP + Riboflavin <=> ADP + FMN (R00549, EC 2.7.1.26). Catalysed by riboflavin kinase / FMN adenylyltransferase: cauri_1523.
(9) FMN => FAD. ATP + FMN <=> Diphosphate + FAD (R00161, EC 2.7.7.2). Catalysed by riboflavin kinase / FMN adenylyltransferase: cauri_1523.

Tetrahydrofolate biosynthesis, mediated by ribA and trpF, GTP => THF (module M00840, partly present):
(1) GTP => 2,5-Diamino-6-(5-phospho-D-ribosylamino)pyrimidin-4(3H)-one. Reaction R00425 (ribA), as in step 1 of module M00125.
(2) 2,5-Diamino-6-(5-phospho-D-ribosylamino)pyrimidin-4(3H)-one => Dihydroneopterin phosphate. Reaction R11072. No gene is listed for this step.
(3) Dihydroneopterin phosphate => 7,8-Dihydroneopterin. Reaction R04621. No gene is listed for this step.
(4) 7,8-Dihydroneopterin => 6-(Hydroxymethyl)-7,8-dihydropterin. 7,8-Dihydroneopterin <=> Glycolaldehyde + 6-(Hydroxymethyl)-7,8-dihydropterin (R03504, EC 4.1.2.25). Catalysed by 7,8-dihydroneopterin aldolase/epimerase/oxygenase: folX (cauri_2241).
(5) 6-(Hydroxymethyl)-7,8-dihydropterin => 6-Hydroxymethyl-7,8-dihydropterin diphosphate. ATP + 6-(Hydroxymethyl)-7,8-dihydropterin <=> AMP + 6-Hydroxymethyl-7,8-dihydropterin diphosphate (R03503, EC 2.7.6.3). Catalysed by 2-amino-4-hydroxy-6-hydroxymethyldihydropteridine diphosphokinase: folK (cauri_2240).
(6) From the product of step 4: 6-(Hydroxymethyl)-7,8-dihydropterin => Dihydropteroate. 6-(Hydroxymethyl)-7,8-dihydropterin + 4-Aminobenzoate <=> Dihydropteroate + H2O (R03066, EC 2.5.1.15). Catalysed by dihydropteroate synthase: folP1 (cauri_2242).
(7) From the product of step 5: 6-Hydroxymethyl-7,8-dihydropterin diphosphate => Dihydropteroate. 6-Hydroxymethyl-7,8-dihydropterin diphosphate + 4-Aminobenzoate <=> Diphosphate + Dihydropteroate (R03067, EC 2.5.1.15). Catalysed by dihydropteroate synthase: folP1.
(8) Dihydropteroate => Dihydrofolate. ATP + Dihydropteroate + L-Glutamate <=> ADP + Orthophosphate + Dihydrofolate (R02237, EC 6.3.2.12, 6.3.2.17). Catalysed by dihydrofolate synthase / folylpolyglutamate synthase: folC (cauri_1874).
(9) Dihydrofolate <=> Tetrahydrofolate. Tetrahydrofolate + NAD+ <=> Dihydrofolate + NADH + H+ (R00936, EC 1.5.1.3). Catalysed by dihydrofolate reductase: folA (cauri_0791). Alternatively: Tetrahydrofolate + NADP+ <=> Dihydrofolate + NADPH + H+ (R00939, EC 1.5.1.3). Catalysed by dihydrofolate reductase: folA.

De novo pyrimidine biosynthesis, glutamine (+ PRPP) => UMP (module M00051, partly present):
(1) L-Glutamine => Carbamoyl phosphate. 2 ATP + L-Glutamine + HCO3- + H2O <=> 2 ADP + Orthophosphate + L-Glutamate + Carbamoyl phosphate (R00575, EC 6.3.5.5). Catalysed by carbamoyl-phosphate synthase large subunit: carB (cauri_1179); carbamoyl-phosphate synthase small subunit: carA (cauri_1178).
(2) Carbamoyl phosphate => N-Carbamoyl-L-aspartate. Carbamoyl phosphate + L-Aspartate <=> Orthophosphate + N-Carbamoyl-L-aspartate (R01397, EC 2.1.3.2). Catalysed by aspartate carbamoyltransferase catalytic subunit: pyrB (cauri_1176).
(3) N-Carbamoyl-L-aspartate => (S)-Dihydroorotate. (S)-Dihydroorotate + H2O <=> N-Carbamoyl-L-aspartate (R01993, EC 3.5.2.3). Catalysed by dihydroorotase: pyrC (cauri_1177).
(4) (S)-Dihydroorotate => Orotate. (S)-Dihydroorotate + Quinone <=> Orotate + Hydroquinone (R01868, EC 1.3.5.2). Catalysed by dihydroorotate dehydrogenase: pyrD (cauri_1247).
(5) Orotate + 5-Phospho-alpha-D-ribose 1-diphosphate => Orotidine 5'-phosphate. Orotidine 5'-phosphate + Diphosphate <=> Orotate + 5-Phospho-alpha-D-ribose 1-diphosphate (R01870, EC 2.4.2.10). Catalysed by orotate phosphoribosyltransferase: pyrE (cauri_2307).
(6) Orotidine 5'-phosphate => UMP. Orotidine 5'-phosphate <=> UMP + CO2 (R00965, EC 4.1.1.23). Catalysed by orotidine-5'-phosphate decarboxylase: pyrF (cauri_1180).

Menaquinone biosynthesis, chorismate (+ polyprenyl-PP) => menaquinol (module M00116, partly present):
(1) Chorismate <=> Isochorismate. Reaction R01717. No gene is listed for this step.
(2) Isochorismate => 2-Succinyl-5-enolpyruvyl-6-hydroxy-3-cyclohexene-1-carboxylate. Isochorismate + 2-Oxoglutarate <=> 2-Succinyl-5-enolpyruvyl-6-hydroxy-3-cyclohexene-1-carboxylate + CO2 (R08165, EC 2.2.1.9). Catalysed by 2-succinyl-5-enolpyruvyl-6-hydroxy-3-cyclohexene-1-carboxylate synthase: menD (cauri_0345).
(3) 2-Succinyl-5-enolpyruvyl-6-hydroxy-3-cyclohexene-1-carboxylate => (1R,6R)-6-Hydroxy-2-succinylcyclohexa-2,4-diene-1-carboxylate. Reaction R08166. No gene is listed for this step.
(4) (1R,6R)-6-Hydroxy-2-succinylcyclohexa-2,4-diene-1-carboxylate => 2-Succinylbenzoate. 2-Succinylbenzoate + H2O <=> (1R,6R)-6-Hydroxy-2-succinylcyclohexa-2,4-diene-1-carboxylate (R04031, EC 4.2.1.113). Catalysed by o-succinylbenzoate synthase: menC (cauri_0342).
(5) 2-Succinylbenzoate => 2-Succinylbenzoyl-CoA. ATP + 2-Succinylbenzoate + CoA <=> AMP + Diphosphate + 2-Succinylbenzoyl-CoA (R04030, EC 6.2.1.26). Catalysed by o-succinylbenzoate---CoA ligase: menE (cauri_0336).
(6) 2-Succinylbenzoyl-CoA => 1,4-Dihydroxy-2-naphthoyl-CoA. 2-Succinylbenzoyl-CoA <=> 1,4-Dihydroxy-2-naphthoyl-CoA + H2O (R07263, EC 4.1.3.36). Catalysed by naphthoate synthase: menB (cauri_0338).
(7) 1,4-Dihydroxy-2-naphthoyl-CoA => 1,4-Dihydroxy-2-naphthoate. Reaction R07262. No gene is listed for this step.
(8) 1,4-Dihydroxy-2-naphthoate + all-trans-Polyprenyl diphosphate => Demethylmenaquinol. all-trans-Polyprenyl diphosphate + 1,4-Dihydroxy-2-naphthoate <=> Demethylmenaquinol + Diphosphate + CO2 (R10757, EC 2.5.1.74). Catalysed by 1,4-dihydroxy-2-naphthoate polyprenyltransferase: menA (cauri_0330).
(9) Demethylmenaquinol => Menaquinol. Demethylmenaquinol + S-Adenosyl-L-methionine <=> Menaquinol + S-Adenosyl-L-homocysteine (R09736, EC 2.1.1.163). Catalysed by demethylmenaquinone methyltransferase / 2-methoxy-6-polyprenyl-1,4-benzoquinol methylase: ubiE (cauri_0348).

Thiamine biosynthesis, prokaryotes, AIR (+ DXP/glycine) => TMP/TPP (module M00895, partly present):
(1) Sulfur-carrier protein => Adenylyl-[sulfur-carrier protein]. Reaction R07459. No gene is listed for this step.
(2) Adenylyl-[sulfur-carrier protein] => Thiocarboxy-[sulfur-carrier protein]. Reaction R07461. No gene is listed for this step.
(3) New starting compound: Glycine => Iminoglycine. Glycine + Oxygen <=> Iminoglycine + Hydrogen peroxide (R07463, EC 1.4.3.19). Catalysed by glycine oxidase: thiO (cauri_1575).
(4) 1-Deoxy-D-xylulose 5-phosphate + Iminoglycine + Thiocarboxy-[sulfur-carrier protein] => 2-[(2R,5Z)-2-Carboxy-4-methylthiazol-5(2H)-ylidene]ethyl phosphate. 1-Deoxy-D-xylulose 5-phosphate + Iminoglycine + Thiocarboxy-[sulfur-carrier protein] <=> 2-[(2R,5Z)-2-Carboxy-4-methylthiazol-5(2H)-ylidene]ethyl phosphate + Sulfur-carrier protein + 2 H2O (R10247, EC 2.8.1.10). Catalysed by thiazole synthase: thiG (cauri_1577).
(5) 2-[(2R,5Z)-2-Carboxy-4-methylthiazol-5(2H)-ylidene]ethyl phosphate => 2-(2-Carboxy-4-methylthiazol-5-yl)ethyl phosphate. Reaction R09977. No gene is listed for this step.
(6) New starting compound: Aminoimidazole ribotide => 4-Amino-2-methyl-5-(phosphooxymethyl)pyrimidine. Aminoimidazole ribotide + S-Adenosyl-L-methionine <=> 4-Amino-2-methyl-5-(phosphooxymethyl)pyrimidine + 5'-Deoxyadenosine + L-Methionine + Formate + CO (R03472, EC 4.1.99.17). Catalysed by phosphomethylpyrimidine synthase: thiC (cauri_1573).
(7) 4-Amino-2-methyl-5-(phosphooxymethyl)pyrimidine => 4-Amino-5-hydroxymethyl-2-methylpyrimidine diphosphate. ATP + 4-Amino-2-methyl-5-(phosphooxymethyl)pyrimidine <=> ADP + 4-Amino-5-hydroxymethyl-2-methylpyrimidine diphosphate (R04509, EC 2.7.4.7). Catalysed by hydroxymethylpyrimidine/phosphomethylpyrimidine kinase: thiD (cauri_1292).
(8) 4-Amino-5-hydroxymethyl-2-methylpyrimidine diphosphate + 2-(2-Carboxy-4-methylthiazol-5-yl)ethyl phosphate => Thiamin monophosphate. 4-Amino-5-hydroxymethyl-2-methylpyrimidine diphosphate + 2-(2-Carboxy-4-methylthiazol-5-yl)ethyl phosphate <=> Thiamin monophosphate + Diphosphate + CO2 (R10712, EC 2.5.1.3). Catalysed by thiamine-phosphate pyrophosphorylase: thiE (cauri_1574).
(9) Thiamin monophosphate => Thiamin diphosphate. ATP + Thiamin monophosphate <=> ADP + Thiamin diphosphate (R00617, EC 2.7.4.16). Catalysed by thiamine-monophosphate kinase: thiL (cauri_1162).

NAD biosynthesis, aspartate => quinolinate => NAD (module M00115, partly present):
(1) L-Aspartate => Iminoaspartate. L-Aspartate + NAD+ <=> Iminoaspartate + NADH + H+ (R07410, EC 1.4.1.21). Catalysed by aspartate dehydrogenase: cauri_0710. Alternatively: L-Aspartate + NADP+ <=> Iminoaspartate + NADPH + H+ (R07407, EC 1.4.1.21). Catalysed by aspartate dehydrogenase: cauri_0710.
(2) Iminoaspartate => Quinolinate. Reaction R04292. No gene is listed for this step.
(3) Quinolinate => Nicotinate D-ribonucleotide. Reaction R03348. No gene is listed for this step.
(4) Nicotinate D-ribonucleotide => Deamino-NAD+. ATP + Nicotinate D-ribonucleotide <=> Diphosphate + Deamino-NAD+ (R03005, EC 2.7.7.18). Catalysed by nicotinate-nucleotide adenylyltransferase: nadD (cauri_1855).
(5) Deamino-NAD+ => NAD+. ATP + Deamino-NAD+ + Ammonia <=> AMP + Diphosphate + NAD+ (R00189, EC 6.3.1.5). Catalysed by NAD+ synthase: nadE (cauri_2116).

Pantothenate biosynthesis, valine/L-aspartate => pantothenate (module M00119, partly present):
(1) L-Valine <=> 3-Methyl-2-oxobutanoic acid. L-Valine + 2-Oxoglutarate <=> 3-Methyl-2-oxobutanoic acid + L-Glutamate (R01214, EC 2.6.1.42). Catalysed by branched-chain amino acid aminotransferase: ilvE (cauri_1706).
(2) 3-Methyl-2-oxobutanoic acid => 2-Dehydropantoate. 5,10-Methylenetetrahydrofolate + 3-Methyl-2-oxobutanoic acid + H2O <=> Tetrahydrofolate + 2-Dehydropantoate (R01226, EC 2.1.2.11). Catalysed by 3-methyl-2-oxobutanoate hydroxymethyltransferase: panB (cauri_1876).
(3) 2-Dehydropantoate => (R)-Pantoate. (R)-Pantoate + NADP+ <=> 2-Dehydropantoate + NADPH + H+ (R02472, EC 1.1.1.169). Catalysed by 2-dehydropantoate 2-reductase: cauri_2235.
(4) New starting compound: L-Aspartate => beta-Alanine. Reaction R00489. No gene is listed for this step.
(5) (R)-Pantoate + beta-Alanine => Pantothenate. ATP + (R)-Pantoate + beta-Alanine <=> AMP + Diphosphate + Pantothenate (R02473, EC 6.3.2.1). Catalysed by pantoate--beta-alanine ligase: panC2 (cauri_1877), panC1 (cauri_2236).

Molybdenum cofactor biosynthesis, GTP => molybdenum cofactor (module M00880, partly present):
(1) GTP => (8S)-3',8-Cyclo-7,8-dihydroguanosine 5'-triphosphate. GTP + S-Adenosyl-L-methionine + Reduced acceptor <=> (8S)-3',8-Cyclo-7,8-dihydroguanosine 5'-triphosphate + 5'-Deoxyadenosine + L-Methionine + Acceptor (R09394, EC 4.1.99.22). Catalysed by GTP 3',8-cyclase: moaA2 (cauri_1060).
(2) (8S)-3',8-Cyclo-7,8-dihydroguanosine 5'-triphosphate => Precursor Z. (8S)-3',8-Cyclo-7,8-dihydroguanosine 5'-triphosphate + H2O <=> Precursor Z + Diphosphate (R11372, EC 4.6.1.17). Catalysed by cyclic pyranopterin monophosphate synthase: moaC (cauri_1058).
(3) Precursor Z => Molybdopterin. Precursor Z + 2 Thiocarboxy-[sulfur-carrier protein] <=> Molybdopterin + 2 Sulfur-carrier protein (R09395, EC 2.8.1.12). Catalysed by molybdopterin synthase catalytic subunit: cauri_0125.
(4) Molybdopterin => Adenylated molybdopterin. Reaction R09726. No gene is listed for this step.
(5) Adenylated molybdopterin => Molybdoenzyme molybdenum cofactor. Adenylated molybdopterin + Molybdate <=> Molybdoenzyme molybdenum cofactor + AMP + H2O (R09735, EC 2.10.1.1). Catalysed by molybdopterin molybdotransferase: moeA3 (cauri_0127), moeA1 (cauri_0834), moeA2 (cauri_1059).

Pyrimidine ribonucleotide biosynthesis, UMP => UDP/UTP,CDP/CTP (module M00052, partly present):
(1) UMP <=> UDP. ATP + UMP <=> ADP + UDP (R00158, EC 2.7.4.22). Catalysed by uridylate kinase: pyrH (cauri_1560).
(2) UDP <=> UTP. ATP + UDP <=> ADP + UTP (R00156, EC 2.7.4.6). Catalysed by nucleoside-diphosphate kinase: ndk.
(3) UTP => CTP. Reaction R00571 or R00573. No gene is listed for this step.
(4) CTP <=> CDP. ATP + CDP <=> ADP + CTP (R00570, EC 2.7.4.6). Catalysed by nucleoside-diphosphate kinase: ndk.

Further reactions:
Uroporphyrinogen III => Precorrin 2. 2 S-Adenosyl-L-methionine + Uroporphyrinogen III <=> 2 S-Adenosyl-L-homocysteine + Precorrin 2 (R03194, EC 2.1.1.107). Catalysed by uroporphyrin-III C-methyltransferase: cobA (cauri_0668); uroporphyrinogen III methyltransferase / synthase: hemD.
Precorrin 3A => Precorrin 3B. Precorrin 3A + Oxygen + NADH + H+ <=> Precorrin 3B + NAD+ + H2O (R05217, EC 1.14.13.83). Catalysed by precorrin-3B synthase: cobG (cauri_1273).
3-Ketoglutaryl-[acp] methyl ester => 3-Hydroxyglutaryl-[acp] methyl ester. 3-Ketoglutaryl-[acp] methyl ester + NADPH + H+ <=> 3-Hydroxyglutaryl-[acp] methyl ester + NADP+ (R10116, EC 1.1.1.100). Catalysed by 3-oxoacyl-[acyl-carrier protein] reductase: fabG1 (cauri_1888), fabG2 (cauri_2167).
3-Ketopimeloyl-[acp] methyl ester => 3-Hydroxypimeloyl-[acp] methyl ester. 3-Ketopimeloyl-[acp] methyl ester + NADPH + H+ <=> 3-Hydroxypimeloyl-[acp] methyl ester + NADP+ (R10120, EC 1.1.1.100). Catalysed by 3-oxoacyl-[acyl-carrier protein] reductase: fabG1, fabG2.
2-Methoxy-6-all-trans-polyprenyl-1,4-benzoquinol => 5-Methoxy-2-methyl-3-(all-trans-polyprenyl)benzene-1,4-diol. S-Adenosyl-L-methionine + 2-Methoxy-6-all-trans-polyprenyl-1,4-benzoquinol <=> S-Adenosyl-L-homocysteine + 5-Methoxy-2-methyl-3-(all-trans-polyprenyl)benzene-1,4-diol (R09737, EC 2.1.1.201). Catalysed by demethylmenaquinone methyltransferase / 2-methoxy-6-polyprenyl-1,4-benzoquinol methylase: ubiE.
Dimethylbenzimidazole => N1-(5-Phospho-alpha-D-ribosyl)-5,6-dimethylbenzimidazole. Nicotinate D-ribonucleotide + Dimethylbenzimidazole <=> Nicotinate + N1-(5-Phospho-alpha-D-ribosyl)-5,6-dimethylbenzimidazole + H+ (R04148, EC 2.4.2.21). Catalysed by nicotinate-nucleotide--dimethylbenzimidazole phosphoribosyltransferase: cobT (cauri_1705).
N1-(5-Phospho-alpha-D-ribosyl)-5,6-dimethylbenzimidazole => alpha-Ribazole. N1-(5-Phospho-alpha-D-ribosyl)-5,6-dimethylbenzimidazole + H2O <=> alpha-Ribazole + Orthophosphate (R04594, EC 3.1.3.73). Catalysed by ribonuclease H / adenosylcobalamin/alpha-ribazole phosphatase: rnhA (cauri_1744).
D-Fructose 6-phosphate => D-Mannose 6-phosphate. D-Mannose 6-phosphate <=> D-Fructose 6-phosphate (R00772, EC 5.3.1.8). Catalysed by mannose-6-phosphate isomerase: manA (cauri_0670).
D-Mannose 1-phosphate => GDP-mannose. GTP + D-Mannose 1-phosphate <=> Diphosphate + GDP-mannose (R00885, EC 2.7.7.13). Catalysed by mannose-1-phosphate guanylyltransferase: cauri_0659.
D-Glucose 1-phosphate => UDP-glucose. UTP + D-Glucose 1-phosphate <=> Diphosphate + UDP-glucose (R00289, EC 2.7.7.9). Catalysed by UTP--glucose-1-phosphate uridylyltransferase: galU (cauri_0833).
UDP-glucose => UDP-glucuronate. UDP-glucose + H2O + 2 NAD+ <=> UDP-glucuronate + 2 NADH + 2 H+ (R00286, EC 1.1.1.22). Catalysed by UDPglucose 6-dehydrogenase: udgA (cauri_2345).
2-Oxo-3-hydroxy-4-phosphobutanoate <=> O-Phospho-4-hydroxy-L-threonine. O-Phospho-4-hydroxy-L-threonine + 2-Oxoglutarate <=> 2-Oxo-3-hydroxy-4-phosphobutanoate + L-Glutamate (R05085, EC 2.6.1.52). Catalysed by phosphoserine aminotransferase: serC (cauri_0766).
Dethiobiotin => Biotin. Dethiobiotin + Sulfur donor + 2 S-Adenosyl-L-methionine + 2 e- + 2 H+ <=> Biotin + 2 L-Methionine + 2 5'-Deoxyadenosine (R01078, EC 2.8.1.6). Catalysed by biotin synthase: bioB (cauri_0069).
D-Ribose 5-phosphate + D-Glyceraldehyde 3-phosphate + L-Glutamine => Pyridoxal phosphate. D-Ribose 5-phosphate + D-Glyceraldehyde 3-phosphate + L-Glutamine <=> Pyridoxal phosphate + L-Glutamate + 3 H2O + Orthophosphate (R10089, EC 4.3.3.6). Catalysed by pyridoxal 5'-phosphate synthase pdxS subunit: pdxS (cauri_0520); pyridoxal 5'-phosphate synthase pdxT subunit: pdxT (cauri_0521).
Chorismate => 4-Amino-4-deoxychorismate. Chorismate + L-Glutamine <=> 4-Amino-4-deoxychorismate + L-Glutamate (R01716, EC 2.6.1.85). Catalysed by para-aminobenzoate synthetase: pabB (cauri_2255).
4-Amino-4-deoxychorismate => 4-Aminobenzoate. 4-Amino-4-deoxychorismate <=> 4-Aminobenzoate + Pyruvate (R05553, EC 4.1.3.38). Catalysed by 4-amino-4-deoxychorismate lyase: pabC (cauri_2159).
Heme => Heme O. Heme + H2O + trans,trans-Farnesyl diphosphate <=> Heme O + Diphosphate (R07411, EC 2.5.1.141). Catalysed by heme o synthase: ctaB (cauri_1209).
Heme O => Heme A. Heme O + H2O + 2 Acceptor <=> Heme A + 2 Reduced acceptor (R07412, EC 1.17.99.9). Catalysed by heme a synthase: ctaA (cauri_1211).
GTP => 7,8-Dihydroneopterin 3'-triphosphate. GTP + H2O <=> 7,8-Dihydroneopterin 3'-triphosphate + Formate (R00424, EC 3.5.4.16). Catalysed by GTP cyclohydrolase IA: folE (cauri_2243).
4-Methyl-5-(2-phosphooxyethyl)thiazole + 4-Amino-5-hydroxymethyl-2-methylpyrimidine diphosphate => Thiamin monophosphate. 4-Amino-5-hydroxymethyl-2-methylpyrimidine diphosphate + 4-Methyl-5-(2-phosphooxyethyl)thiazole <=> Diphosphate + Thiamin monophosphate (R03223, EC 2.5.1.3). Catalysed by thiamine-phosphate pyrophosphorylase: thiE.
NAD+ => NADP+. ATP + NAD+ <=> ADP + NADP+ (R00104, EC 2.7.1.23). Catalysed by NAD+ kinase: ppnK (cauri_1332).
Dihydrofolate <=> Folate. Dihydrofolate + NAD+ <=> Folate + NADH + H+ (R02235, EC 1.5.1.3). Catalysed by dihydrofolate reductase: folA.
Folate => Tetrahydrofolate. Tetrahydrofolate + 2 NAD+ <=> Folate + 2 NADH + 2 H+ (R00937, EC 1.5.1.3). Catalysed by dihydrofolate reductase: folA.
Tetrahydrofolate <=> THF-L-glutamate. ATP + Tetrahydrofolate + L-Glutamate <=> ADP + Orthophosphate + THF-L-glutamate (R00942, EC 6.3.2.17). Catalysed by dihydrofolate synthase / folylpolyglutamate synthase: folC.
Folate => Tetrahydrofolate. Tetrahydrofolate + 2 NADP+ <=> Folate + 2 NADPH + 2 H+ (R00940, EC 1.5.1.3). Catalysed by dihydrofolate reductase: folA.
Dihydrofolate <=> Folate. Dihydrofolate + NADP+ <=> Folate + NADPH + H+ (R02236, EC 1.5.1.3). Catalysed by dihydrofolate reductase: folA.
4-Amino-5-hydroxymethyl-2-methylpyrimidine => 4-Amino-2-methyl-5-(phosphooxymethyl)pyrimidine. ATP + 4-Amino-5-hydroxymethyl-2-methylpyrimidine <=> ADP + 4-Amino-2-methyl-5-(phosphooxymethyl)pyrimidine (R03471, EC 2.7.1.49). Catalysed by hydroxymethylpyrimidine/phosphomethylpyrimidine kinase: thiD.
Enzyme N6-(dihydrolipoyl)lysine <=> Enzyme N6-(lipoyl)lysine. Enzyme N6-(dihydrolipoyl)lysine + NAD+ <=> Enzyme N6-(lipoyl)lysine + NADH + H+ (R07618, EC 1.8.1.4). Catalysed by dihydrolipoyl dehydrogenase: lpd (cauri_0254).
Pyridoxal <=> Pyridoxal phosphate. ATP + Pyridoxal <=> ADP + Pyridoxal phosphate (R00174, EC 2.7.1.35). Catalysed by pyridoxine kinase: pdxY (cauri_1805).
L-Methionine => S-Adenosyl-L-methionine. Orthophosphate + Diphosphate + S-Adenosyl-L-methionine <=> ATP + L-Methionine + H2O (R00177, EC 2.5.1.6). Catalysed by S-adenosylmethionine synthetase: metK2 (cauri_1185).
Nicotinamide => Nicotinate. Nicotinamide + H2O <=> Nicotinate + Ammonia (R01268, EC 3.5.1.19). Catalysed by nicotinamidase/pyrazinamidase: pncA (cauri_1709).
Nicotinate => Nicotinate D-ribonucleotide. Nicotinate D-ribonucleotide + Diphosphate + ADP + Orthophosphate <=> Nicotinate + 5-Phospho-alpha-D-ribose 1-diphosphate + ATP + H2O + H+ (R01724, EC 6.3.4.21). Catalysed by nicotinate phosphoribosyltransferase: cauri_2104.
Pyridoxine <=> Pyridoxine phosphate. ATP + Pyridoxine <=> ADP + Pyridoxine phosphate (R01909, EC 2.7.1.35). Catalysed by pyridoxine kinase: pdxY.
L-Cysteine => [Enzyme]-S-sulfanylcysteine. [Enzyme]-cysteine + L-Cysteine <=> [Enzyme]-S-sulfanylcysteine + L-Alanine (R07460, EC 2.8.1.7). Catalysed by cysteine desulfurase: iscS (cauri_1090).
Octanoic acid => [Lipoyl-carrier protein E2]-N6-octanoyl-L-lysine. ATP + Octanoic acid + Lipoyl-carrier protein E2 <=> [Lipoyl-carrier protein E2]-N6-octanoyl-L-lysine + AMP + Diphosphate (R12429, EC 6.3.1.20). Catalysed by lipoate---protein ligase: lplA (cauri_0960).
7,8-Dihydrobiopterin => Tetrahydrobiopterin. Tetrahydrobiopterin + NADP+ <=> 7,8-Dihydrobiopterin + NADPH + H+ (R11765, EC 1.5.1.3). Catalysed by dihydrofolate reductase: folA.
THF-polyglutamate <=> THF-polyglutamate. ATP + THF-polyglutamate(n) + L-Glutamate <=> ADP + Orthophosphate + THF-polyglutamate(n+1) (R04241, EC 6.3.2.17). Catalysed by dihydrofolate synthase / folylpolyglutamate synthase: folC.

Modules complete in this genome:
Adenine ribonucleotide biosynthesis, IMP => ADP,ATP (M00049)
C1-unit interconversion, prokaryotes (M00140)
Coenzyme A biosynthesis, pantothenate => CoA (M00120)
Lipoic acid biosynthesis, plants and bacteria, octanoyl-ACP => dihydrolipoyl-E2/H (M00881)
Heme biosynthesis, bacteria, glutamyl-tRNA => coproporphyrin III => heme (M00926)
Pyridoxal phosphate biosynthesis, R5P + glyceraldehyde-3P + glutamine => pyridoxal-P (M00916)
